1261064.4 (emmamglass/bacterialvaginosis_interactions): Transport
Organism: Gardnerella vaginalis JCP8066
61 reactions.
The model file names no subsystems; reactions are grouped by the subsystem or pathway that their identifiers have in BiGG, VMH, KEGG or MetaCyc, so a group may be only a fragment of its pathway.

1. -
   Malonyl-CoA [extracellular] <-> Malonyl-CoA [cytosol]

2. Dipeptide transport (ala-his)
   L-ala-L-his [extracellular] <-> L-ala-L-his [cytosol]

3. Light_rxn_1
   2 NADPH [cytosol] + O2 [cytosol] + 14 H+ [cytosol] -> 2 H2O [extracellular] + 12 H+ [extracellular] + 2 NADP [cytosol]

4. Dipeptide transport (ala-gln)
   L-ala-L-gln [extracellular] <-> L-ala-L-gln [cytosol]

5. LalaDgluMdapDala (pentapeptide) transport via diffusion (extracellular to periplasm)
   L-alanine-D-glutamate-meso-2,6-diaminoheptanedioate-D-alanine [extracellular] <-> L-alanine-D-glutamate-meso-2,6-diaminoheptanedioate-D-alanine [cytosol]

6. calcium (Ca+2) transport via diffusion (extracellular to periplasm)
   Ca2+ [extracellular] <-> Ca2+ [cytosol]

7. Fructoselysine transport via proton symport (periplasm)
   fructoselysine [extracellular] + H+ [extracellular] <-> fructoselysine [cytosol] + H+ [cytosol]

8. Dipeptide transport (met-ala)
   L-met-L-ala [extracellular] <-> L-met-L-ala [cytosol]

9. Dipeptide transport (ala-leu)
   L-ala-L-leu [extracellular] <-> L-ala-L-leu [cytosol]

10. TRANS-RXN0-480.cp
   Selenocysteine [extracellular] <-> Selenocysteine [cytosol]

11. 3-methyl-2-oxobutanoate transport, diffusion, mitochondrial
   3-Methyl-2-oxobutanoate [extracellular] <-> 3-Methyl-2-oxobutanoate [cytosol]

12. Transport of dethiobiotin, mitochondrial
   Dethiobiotin [extracellular] <-> Dethiobiotin [cytosol]

13. TRANS-RXN0-479.cp
   Selenite [extracellular] + H2O [extracellular] + ATP [cytosol] <-> ADP [cytosol] + Phosphate [cytosol] + H+ [cytosol] + Selenite [cytosol]

14. magnesium transport in/out via permease (no H+), EC 1.A.35.-.-
   Mg [extracellular] <-> Mg [cytosol]

15. Mitochondrial thiamine pyrophosphate carrier 1
   TPP [extracellular] <-> TPP [cytosol]

16. sulfate transport exchange via proton symport
   Sulfite [extracellular] + H+ [extracellular] <-> H+ [cytosol] + Sulfite [cytosol]

17. Quinolinate reversible mitochondrial transport
   Quinolinate [extracellular] <-> Quinolinate [cytosol]

18. dAMP transport via diffusion (extracellular to periplasm)
   dAMP [extracellular] <-> dAMP [cytosol]

19. Intracellular_FADH2_transport
   FADH2 [extracellular] <-> FADH2 [cytosol]

20. sphinganine 1-phosphate transport
   Sphinganine 1-phosphate [extracellular] <-> Sphinganine 1-phosphate [cytosol]

21. Dicarboxylate/tricarboxylate carrier (oaa:cit)
   Oxaloacetate [extracellular] + Citrate [extracellular] <-> Oxaloacetate [cytosol] + Citrate [cytosol]

22. malate/oxaloacetate shuttle
   Oxaloacetate [extracellular] + L-Malate [extracellular] <-> Oxaloacetate [cytosol] + L-Malate [cytosol]

23. sulfate transport via sodium symport
   Sulfate [extracellular] + 2 Na+ [extracellular] <-> Sulfate [cytosol] + 2 Na+ [cytosol]

24. all-trans-Octaprenyl diphosphate
   Farnesylfarnesylgeraniol [extracellular] <-> Farnesylfarnesylgeraniol [cytosol]

25. Chloride/Proton Antiport
   2 Cl- [extracellular] + H+ [extracellular] <-> H+ [cytosol] + 2 Cl- [cytosol]

26. manganese transport in via proton symport, EC 2.A.55.-.-
   Mn2+ [extracellular] + H+ [extracellular] <-> Mn2+ [cytosol] + H+ [cytosol]

27. Trans-Rxnavi-26433.Ce.Brachyexp.Cpd0-1133_Cpd0-1133
   Celloheptaose [extracellular] <-> Celloheptaose [cytosol]

28. UDP-N-acetyl-D-glucosamine transport via diffusion (extracellular to periplasm)
   UDP-N-acetylglucosamine [extracellular] <-> UDP-N-acetylglucosamine [cytosol]

29. squalene endoplamic reticular transport
   Supraene [extracellular] <-> Supraene [cytosol]

30. Co(III) Reductase: S. oneidensis
   methymenaquinol 7 [extracellular] + 2 Co3+ [extracellular] <-> methylmenaquinone 7 [cytosol] + 2 H+ [cytosol] + 2 Co2+ [cytosol]

31. cobalt (Co+2) transport via diffusion (extracellular to periplasm)
   Co2+ [extracellular] <-> Co2+ [cytosol]

32. Tetrathionate Reductase
   Tetrathionate [extracellular] + methymenaquinol 7 [extracellular] <-> 2 H2S2O3 [cytosol] + methylmenaquinone 7 [cytosol]

33. Fe (III) Reductase (methylmenaquinone 7: 2H per 2 e-)
   2 fe3 [extracellular] + methymenaquinol 7 [extracellular] <-> 2 H+ [cytosol] + 2 Fe2+ [cytosol] + methylmenaquinone 7 [cytosol]

34. Sulfite Reductase (methylmenaquinone)
   Sulfite [extracellular] + 3 methymenaquinol 7 [extracellular] <-> 3 H2O [cytosol] + H2S [cytosol] + 3 methylmenaquinone 7 [cytosol]

35. 5-Methyltetrahydrofolate transport via diffusion
   5-Methyltetrahydrofolate [extracellular] <-> 5-Methyltetrahydrofolate [cytosol]

36. fatty acid peroxisomal transport
   tetracosanoate [extracellular] <-> tetracosanoate [cytosol]

37. L-Prolinylglycine transport via diffusion (extracellular to periplasm)
   L-Prolinylglycine [extracellular] <-> L-Prolinylglycine [cytosol]

38. fatty acid peroxisomal transport via ABC system
   Tetradecenoyl-CoA [extracellular] + H2O [extracellular] + ATP [cytosol] <-> ADP [cytosol] + Phosphate [cytosol] + H+ [cytosol] + Tetradecenoyl-CoA [cytosol]

39. 3-Methyl-2-oxopentanoate transport, diffusion, mitochondrial
   3MOP [extracellular] <-> 3MOP [cytosol]

40. catechol transport via diffusion (extracellular to periplasm)
   Catechol [extracellular] <-> Catechol [cytosol]

41. D-alanyl-D-alanine (DalaDala) transport via diffusion (extracellular to periplasm)
   Ala-Ala [extracellular] <-> Ala-Ala [cytosol]

42. farnesyl diphosphate transport (mitochondrial)
   Farnesyldiphosphate [extracellular] <-> Farnesyldiphosphate [cytosol]

43. Nonpolar-Amino-Acid-Transporting Atpase, EC 3.6.3.22
   L-Isoleucine [extracellular] + H2O [extracellular] + ATP [cytosol] -> ADP [cytosol] + Phosphate [cytosol] + H+ [cytosol] + L-Isoleucine [cytosol]

44. L-Valine Transport In Via Sodium Symport
   L-Valine [extracellular] + Na+ [extracellular] <-> L-Valine [cytosol] + Na+ [cytosol]

45. aspartate-glutamate peroxisomal shuttle
   L-Glutamate [extracellular] + L-Aspartate [extracellular] <-> L-Glutamate [cytosol] + L-Aspartate [cytosol]

46. -
   L-Glutamate [extracellular] + L-Proline [extracellular] <-> L-Glutamate [cytosol] + L-Proline [cytosol]

47. Cotransport of L-cysteine and H+
   2 H+ [extracellular] + 2 L-Cysteine [extracellular] <-> 2 H+ [cytosol] + 2 L-Cysteine [cytosol]

48. Cotransport of L-serine and H+
   2 L-Serine [extracellular] + 2 H+ [extracellular] <-> 2 L-Serine [cytosol] + 2 H+ [cytosol]

49. sodium independent glutamine/arginine exchange
   L-Arginine [extracellular] + L-Glutamine [extracellular] <-> L-Arginine [cytosol] + L-Glutamine [cytosol]

50. Cotransport of L-phenylalanine and H+
   2 L-Phenylalanine [extracellular] + 2 H+ [extracellular] <-> 2 L-Phenylalanine [cytosol] + 2 H+ [cytosol]

51. L-threonine transport via diffusion (extracellular to periplasm)
   L-Threonine [extracellular] <-> L-Threonine [cytosol]

52. glucose transport via diffusion (extracellular to periplasm)
   D-Glucose [extracellular] <-> D-Glucose [cytosol]

53. Cotransport of L-leucine and H+
   2 H+ [extracellular] + 2 L-Leucine [extracellular] <-> 2 H+ [cytosol] + 2 L-Leucine [cytosol]

54. Cotransport of L-alanine and H+
   2 L-Alanine [extracellular] + 2 H+ [extracellular] <-> 2 L-Alanine [cytosol] + 2 H+ [cytosol]

55. Trans-Rxnbwi-115362.Ce.Maizeexp.Asn_Asn
   L-Asparagine [extracellular] <-> L-Asparagine [cytosol]

56. Cotransport of L-histidine and H+
   2 H+ [extracellular] + 2 L-Histidine [extracellular] <-> 2 H+ [cytosol] + 2 L-Histidine [cytosol]

57. Trans-Rxnbwi-115637.Ce.Maizeexp.Tyr_Tyr, EC 2.A.3.1.-
   L-Tyrosine [extracellular] + H+ [extracellular] <-> H+ [cytosol] + L-Tyrosine [cytosol]

58. Atp Phosphohydrolase (Polar-Amino-Acid-Importing), EC 3.6.3.21
   L-Lysine [extracellular] + H2O [extracellular] + ATP [cytosol] -> ADP [cytosol] + Phosphate [cytosol] + L-Lysine [cytosol] + H+ [cytosol]

59. Cotransport of L-methionine and H+
   2 L-Methionine [extracellular] + 2 H+ [extracellular] <-> 2 L-Methionine [cytosol] + 2 H+ [cytosol]

60. tryptophan uptake
   L-Tryptophan [extracellular] <-> L-Tryptophan [cytosol]

61. Cotransport of L-glycine and H+
   2 Glycine [extracellular] + 2 H+ [extracellular] <-> 2 Glycine [cytosol] + 2 H+ [cytosol]